One subsystem of AGORA2 Salmonella enterica subsp enterica serovar Agona str 73 H 09, a genome-scale metabolic model of Salmonella enterica subsp enterica serovar Agona str 73 H 09, version 2.01: 16 reactions and 35 genes.

reaction | equation | compartment | EC | gene rule | PMID
S Propane 1 2 diol dehydratase | (S)-propane-1,2-diol => H2O + Propanal | cytosol | 4.2.1.28 | (SA73_RS22990 or WP_001256899.1) or (SA73_RS23000 or WP_001090597.1) or (SA73_RS22995 or WP_000405048.1) | -
2-Hydroxybutyrate:NAD+ Oxidoreductase | 2-Hydroxybutyrate + NAD+ <=> 2-Oxobutanoate + H+ + NADH | cytosol | 1.1.1.27 | SA73_RS14425 | -
2-Oxobutanoate formate lyase | 2-Oxobutanoate + CoA => Formate + Propanoyl-CoA | cytosol | 2.3.1.54 | (SA73_RS15185 or SA73_RS13725 or SA73_RS21155) or SA73_RS15185 | -
2-Methylcitrate Synthase | H2O + Oxaloacetate + Propanoyl-CoA => 2-methylcitrate(3-) + CoA + H+ | cytosol | 2.3.3.5 | (SA73_RS11130 or WP_000132749.1) or SA73_RS25865 | -
2-methylcitrate dehydratase | 2-methylcitrate(3-) => (Z)-but-2-ene-1,2,3-tricarboxylate + H2O | cytosol | 4.2.1.79 | WP_000107078.1 or SA73_RS11125 | -
2-methylisocitrate dehydratase | (Z)-but-2-ene-1,2,3-tricarboxylate + H2O => (2S,3R)-3-hydroxybutane-1,2,3-tricarboxylate | cytosol | 4.2.1.99 | - | -
methylisocitrate lyase | (2S,3R)-3-hydroxybutane-1,2,3-tricarboxylate <=> Pyruvate + Succinate | cytosol | 4.1.3.30 | SA73_RS11135 | -
Malonyl CoA pyruvate carboxytransferase | Malonyl-CoA + Pyruvate <=> Acetyl-CoA + Oxaloacetate | cytosol | - | SA73_RS26785 | -
S 2 Methyl 3 oxopropanoyl CoA pyruvate carboxyltransferase | (S)-methylmalonyl-CoA(5-) + Pyruvate <=> Oxaloacetate + Propanoyl-CoA | cytosol | - | SA73_RS26785 | -
Phosphate acetyltransferase | phosphate + Propanoyl-CoA => CoA + Propanoyl phosphate | cytosol | 2.3.1.8 | WP_000086692.1 or SA73_RS07490 | -
Propionate kinase | ADP + Propanoyl phosphate <=> ATP + Propionate | cytosol | 2.7.2.1 | (WP_000095689.1 or SA73_RS07485 or SA73_RS15190) or (WP_000120647.1 or SA73_RS15190 or WP_001001854.1) or SA73_RS23075 or (WP_000120647.1 or SA73_RS15190 or WP_001001854.1) | -
Acetate Coenzyme A Ligase (ADP-Forming) | ATP + CoA + Propionate => ADP + phosphate + Propanoyl-CoA | cytosol | 6.2.1.13 | (SA73_RS11120 or WP_001616265.1) and (WP_000083877.1 or SA73_RS24785) | -
Acetyl Coenzyme A Synthase (Propionate) | ATP + CoA + Propionate => AMP + Propanoyl-CoA + Diphosphate | cytosol | 6.2.1.17 | SA73_RS11120 or WP_001616265.1 | -
3-Hydroxypropionate Dehydrogenase | 3-hydroxypropionate + NAD+ <=> H+ + 3-oxopropanoate + NADH | cytosol | 1.1.1.59 | SA73_RS19080 | -
3-Oxopropanoate:NADP+ oxidoreductase (decarboxylating, CoA-acetylating) | CoA + 3-oxopropanoate + NADP+ <=> H+ + Malonyl-CoA + NADPH | cytosol | - | WP_000799940.1 or WP_001289141.1 or SA73_RS12855 | -
Acetoacetyl Coenzyme A:Acetate Coa-Transferase | Acetoacetate + ATP + CoA => Acetoacetyl-CoA + AMP + Diphosphate | cytosol | 6.2.1.16 | unknown gene and (WP_001532413.1 or SA73_RS17560) | -

Genes: SA73_RS22990, WP_001256899.1, SA73_RS23000, WP_001090597.1, SA73_RS22995, WP_000405048.1, SA73_RS14425, SA73_RS19080, WP_001532413.1, SA73_RS17560, SA73_RS11120, WP_001616265.1, WP_000083877.1, SA73_RS24785, SA73_RS26785, WP_000107078.1, SA73_RS11125, SA73_RS11135, SA73_RS11130, WP_000132749.1, SA73_RS25865, WP_000799940.1, WP_001289141.1, SA73_RS12855, SA73_RS15185, SA73_RS13725, SA73_RS21155, WP_000095689.1, SA73_RS07485, SA73_RS15190, WP_000120647.1, WP_001001854.1, SA73_RS23075, WP_000086692.1, SA73_RS07490

Subsystem: Propanoate metabolism